# Fructose and mannose metabolism - Candidatus Arthromitus sp. SFB-mouse-Japan
KEGG pathway asf00051
Organism: Candidatus Arthromitus sp. SFB-mouse-Japan (Prokaryotes > Bacteria > Clostridia > Neoarthromitus)
Genes are placed on KEGG's reference pathway by orthology. The organism may not use every step.
Class: Metabolism > Carbohydrate metabolism

[GDP-Man biosynthesis, Fru-6P => GDP-Man (module M01000, partly present)]
Step 1: D-Fructose 6-phosphate <=> D-Mannose 6-phosphate. D-Mannose 6-phosphate <=> D-Fructose 6-phosphate (R00772, EC 5.3.1.8). Catalysed by mannose-6-phosphate isomerase: SFBM_0269.
Step 2: D-Mannose 6-phosphate <=> D-Mannose 1-phosphate. Reaction R01818. No gene is listed for this step.
Step 3: D-Mannose 1-phosphate => GDP-mannose. GTP + D-Mannose 1-phosphate <=> Diphosphate + GDP-mannose (R00885, EC 2.7.7.13). Catalysed by mannose-1-phosphate guanylyltransferase: SFBM_0054, SFBM_0326.

[Further reactions]
- D-Fructose 6-phosphate => D-Fructose 1,6-bisphosphate. ATP + D-Fructose 6-phosphate <=> ADP + D-Fructose 1,6-bisphosphate (R00756, EC 2.7.1.11). Catalysed by 6-phosphofructokinase 1: pfkA (SFBM_0083); ATP-dependent phosphofructokinase / diphosphate-dependent phosphofructokinase: SFBM_1234.
- D-Fructose 6-phosphate <=> D-Fructose 1,6-bisphosphate. Diphosphate + D-Fructose 6-phosphate <=> Orthophosphate + D-Fructose 1,6-bisphosphate (R00764, EC 2.7.1.90). Catalysed by ATP-dependent phosphofructokinase / diphosphate-dependent phosphofructokinase: SFBM_1234.
- D-Fructose 1,6-bisphosphate <=> D-Glyceraldehyde 3-phosphate. D-Fructose 1,6-bisphosphate <=> Glycerone phosphate + D-Glyceraldehyde 3-phosphate (R01068, EC 4.1.2.13). Catalysed by fructose-bisphosphate aldolase, class II: fba (SFBM_1314).
- D-Glyceraldehyde 3-phosphate <=> Glycerone phosphate (R01015, EC 5.3.1.1). Catalysed by triosephosphate isomerase (TIM): SFBM_0195.
- D-Fructose 1-phosphate <=> Glycerone phosphate + D-Glyceraldehyde (R02568, EC 4.1.2.13). Catalysed by fructose-bisphosphate aldolase, class II: fba.
- D-Fructose 1-phosphate => D-Fructose 1,6-bisphosphate. ATP + D-Fructose 1-phosphate <=> ADP + D-Fructose 1,6-bisphosphate (R13203, EC 2.7.1.56). Catalysed by 1-phosphofructokinase: SFBM_0651.
- D-Fructose => D-Fructose 1-phosphate. Protein N(pi)-phospho-L-histidine + D-Fructose <=> Protein histidine + D-Fructose 1-phosphate (R03232, EC 2.7.1.202). Catalysed by fructose PTS system EIIBC or EIIC component: SFBM_0650.
- D-Mannose => D-Mannose 6-phosphate. Protein N(pi)-phospho-L-histidine + D-Mannose <=> Protein histidine + D-Mannose 6-phosphate (R02630, EC 2.7.1.191). Catalysed by mannose PTS system EIIAB component: SFBM_0345; mannose PTS system EIIC component: SFBM_0346; mannose PTS system EIID component: SFBM_0347.
- L-Rhamnulose => L-Rhamnulose 1-phosphate. ATP + L-Rhamnulose <=> ADP + L-Rhamnulose 1-phosphate (R03014, EC 2.7.1.5). Catalysed by rhamnulokinase: SFBM_0454.
- D-Allose 6-phosphate <=> D-Allulose 6-phosphate (R09030, EC 5.3.1.6). Catalysed by ribose 5-phosphate isomerase B: SFBM_0593.
- D-Mannitol 1-phosphate <=> D-Fructose 6-phosphate. D-Mannitol 1-phosphate + NAD+ <=> D-Fructose 6-phosphate + NADH + H+ (R00758, EC 1.1.1.17). Catalysed by mannitol-1-phosphate 5-dehydrogenase: SFBM_0211.
- Mannitol => D-Mannitol 1-phosphate. Protein N(pi)-phospho-L-histidine + Mannitol <=> Protein histidine + D-Mannitol 1-phosphate (R02704, EC 2.7.1.197). Catalysed by mannitol PTS system EIICBA or EIICB component: SFBM_0209.

[Compounds on the reference map, across all species]
D-Fructose; GDP-mannose; Glycerone phosphate; D-Glyceraldehyde 3-phosphate; D-Mannose; L-Sorbose; alpha-D-Glucose; D-Mannose 6-phosphate; GDP-L-fucose; Mannitol; (S)-Lactaldehyde; Mannan; L-Rhamnose; D-Glyceraldehyde; D-Mannose 1-phosphate; D-Mannitol 1-phosphate; beta-D-Fructose 2,6-bisphosphate; D-Sorbitol; L-Rhamnulose; (R)-Lactaldehyde; GDP-D-mannuronate; L-Fucose; D-Fructose 1-phosphate; Sorbitol 6-phosphate; L-Fuculose 1-phosphate; L-Rhamnulose 1-phosphate; GDP-4-dehydro-6-deoxy-D-mannose; Fructan; D-Allose; D-Fuconate; L-Fuculose; (Alginate)n; L-Rhamnonate; L-Rhamnofuranose; 1,4-beta-D-Mannan; Sorbose 1-phosphate; D-Allose 6-phosphate; GDP-6-deoxy-D-talose; L-Fucose 1-phosphate; L-Rhamnono-1,4-lactone; GDP-6-deoxy-D-mannose; beta-D-Fructose 2-phosphate; 2-Dehydro-3-deoxy-L-rhamnonate; beta-D-Fructose 6-phosphate; beta-D-Fructose 1,6-bisphosphate; Oligouronide with 4-deoxy-alpha-L-erythro-hex-4-enopyranuronosyl group; 2-Dehydro-3-deoxy-D-fuconate; ADP-mannose; 2-(alpha-D-Mannosyl)-3-phosphoglycerate; 2-O-(alpha-D-Mannosyl)-D-glycerate; D-Allulose 6-phosphate
